Path2Models BMID000000142751: Phosphonate and phosphinate metabolism
Organism: Bacillus subtilis subsp. subtilis str. BSP1
1 reaction and 1 gene.
The model assigns no subsystems; reactions are grouped by the KEGG pathway of their KEGG reaction, so a group may be only a fragment of its pathway. Arrows are two-way because the pipeline did not curate directions.

- H(+) + CoA + N-acetyl demethylphosphinothricin ⇌ acetyl-CoA(4-) + demethyl-phosphinothricin in the intracellular. acetyl-CoA:demethylphosphinothricin N-acetyltransferase (EC 2.3.1.-), encoded by A7A1_1057. KEGG R08871.